Butanoate metabolism in Acinetobacter baumannii NIPH 2061
Subsystem of AGORA2 Acinetobacter baumannii NIPH 2061, a genome-scale metabolic model of Acinetobacter baumannii NIPH 2061, version 2.01. It holds 12 reactions and 24 genes.

reaction | equation | compartment | EC | gene rule | PMID
Acetyl-CoA:acetoacetyl-CoA transferase, reversible | Acetoacetyl-CoA + Acetate <=> Acetoacetate + Acetyl-CoA | cytosol | 2.8.3.8 | F977_RS14005 and unknown gene | -
acetoin dehydrogenase complex | (R)-Acetoin + CoA + NAD+ <=> Acetaldehyde + Acetyl-CoA + H+ + NADH | cytosol | 2.3.1.190 | F977_RS13855 and F977_RS13840 and F977_RS13845 and F977_RS13850 | -
Acetyl-CoA:butyrate-CoA transferase, reversible | Acetate + Butanoyl-CoA <=> Acetyl-CoA + Butyrate | cytosol | 2.8.3.8 | F977_RS14005 and unknown gene | -
acyl-CoA dehydrogenase (hexanoyl-CoA) | H+ + trans-Hex-2-enoyl-CoA + NADH <=> Hexanoyl-CoA (n-C6:0CoA) + NAD+ | cytosol | 1.3.8.1 | F977_RS17580 or F977_RS15050 or F977_RS17300 or F977_RS04945 or F977_RS20800 or F977_RS20575 | -
R R butanediol dehydrogenase | R R 2 3 Butanediol + NAD+ <=> (R)-Acetoin + H+ + NADH | cytosol | 1.1.1.4 | F977_RS13865 | -
Hydroxymethylglutaryl-CoA lyase | Hydroxymethylglutaryl-CoA => Acetoacetate + Acetyl-CoA | cytosol | 4.1.3.4 | F977_RS12215 | -
malate decarboxylating oxidoreductase (decarboxylating) | D-Malate + NAD+ => CO2 + NADH + Pyruvate | cytosol | 1.1.1.83 | F977_RS08855 and F977_RS08855 | -
acetoacetyl-CoA reductase reversible | Acetoacetyl-CoA + H+ + NADPH => (S)-3-hydroxybutanoyl-CoA(4-) + NADP+ | cytosol | - | F977_RS12145 | -
(S)-3-Hydroxybutanoyl-coa[c] 3-epimerase | (S)-3-hydroxybutanoyl-CoA(4-) <=> (R)-3-hydroxybutanoyl-CoA(4-) | cytosol | 5.1.2.3 | F977_RS20035 or F977_RS06345 | -
(S,S)-Butane-2,3-diol:NAD+ oxidoreductase | (S,S)-2,3-Butanediol + NAD+ <=> (S)-Acetoin + H+ + NADH | cytosol | 1.1.1.76 | F977_RS13865 or F977_RS13860 | -
acyl-CoA dehydrogenase (butanoyl-CoA) | crotonoyl-CoA(4-) + H+ + NADH <=> Butanoyl-CoA + NAD+ | cytosol | 1.3.8.1 | (F977_RS17300 or F977_RS04945 or F977_RS20800 or F977_RS20575 or F977_RS17580 or F977_RS15050) or (F977_RS12160 or F977_RS16650 or F977_RS12105 or F977_RS14860 or F977_RS04905) | -
acyl-CoA dehydrogenase (butanoyl-CoA) | Butanoyl-CoA + FAD => crotonoyl-CoA(4-) + FADH2 | cytosol | - | F977_RS12235 | -

Genes: F977_RS20035, F977_RS06345, F977_RS14005, F977_RS17300, F977_RS04945, F977_RS20800, F977_RS20575, F977_RS17580, F977_RS15050, F977_RS12160, F977_RS16650, F977_RS12105, F977_RS14860, F977_RS04905, F977_RS12235, F977_RS13855, F977_RS13840, F977_RS13845, F977_RS13850, F977_RS13865, F977_RS12215, F977_RS08855, F977_RS12145, F977_RS13860